EICOSANOID METABOLISM in an organism or community that the file does not name
Subsystem of Skeletal Muscle ['T1(81405)'] (ACabbia/tissueModels-distance), a genome-scale metabolic model of an organism or community that the file does not name. It holds 91 reactions and 43 genes.
The model file names no subsystems; reactions are grouped by the subsystem or pathway that their identifiers have in BiGG, VMH, KEGG or MetaCyc, so a group may be only a fragment of its pathway.

reaction | equation | compartment | EC | gene rule | PMID
Arachidonate 5-lipoxygenase | 5(S)-HPETE(1-) => H2O + leukotriene A4(1-) | cytoplasm | 1.13.11.34 | HGNC:435 | -
Leukotriene A-4 hydrolase | H2O + leukotriene A4(1-) => leukotriene B4(1-) | cytoplasm | 3.3.2.6 | HGNC:6710 | -
RE3010 | leukotriene B4(1-) + NAD(1-) <=> 12-dehydro-leukotriene B4 + H+ + NADH(2-) | cytoplasm | - | HGNC:1548 or HGNC:1549 | -
Leukotriene C4 synthase | glutathionate(1-) + leukotriene A4(1-) => leukotriene C4(2-) | endoplasmic reticulum | 4.4.1.20 | HGNC:6719 or HGNC:7063 or HGNC:7064 | -
Gamma-glutamyltransferase 5 | H2O + leukotriene C4(2-) <=> L-glutamate(1-) + leukotriene D4 | endoplasmic reticulum | 3.4.19.14 | HGNC:4260 | -
cytochrome p450 leukotriene B4 | 20-hydroxy-leukotriene B4(1-) + NADPH(4-) + 1.5 dioxygen => 2 H2O + 20-hydroxy-20-oxoleukotriene B4(2-) + NADP(3-) | endoplasmic reticulum | - | - | -
RE3012 | 20-oxoleukotriene B4 + H2O + NAD(1-) <=> 2 H+ + 20-hydroxy-20-oxoleukotriene B4(2-) + NADH(2-) | endoplasmic reticulum | - | HGNC:403 or HGNC:405 | -
RE3562 | ATP(4-) + coenzyme A(4-) + 20-hydroxy-20-oxoleukotriene B4(2-) <=> 20-CoA-20-oxo-leukotriene B4 + AMP(2-) + diphosphate(3-) | endoplasmic reticulum | - | HGNC:10996 or HGNC:16496 or HGNC:16526 or HGNC:3569 or HGNC:3570 or HGNC:3571 | -
RE3335 | 6,7-dihydro-5-oxo-12-epi-leukotriene B + ATP(4-) + coenzyme A(4-) <=> 5-oxo-12(R)-hydroxy-eicosa-8E,10E,14Z-trienoyl-CoA + AMP(2-) + diphosphate(3-) | endoplasmic reticulum | - | HGNC:10996 or HGNC:16496 or HGNC:16526 or HGNC:3569 or HGNC:3570 or HGNC:3571 | -
RE3345 | 6,7-dihydro-5-oxo-12-epi-leukotriene B + ATP(4-) + coenzyme A(4-) <=> 5-oxo-12(S)-hydroxy-eicosa-8E,10E,14Z-trienoyl-CoA + AMP(2-) + diphosphate(3-) | endoplasmic reticulum | - | HGNC:10996 or HGNC:16496 or HGNC:16526 or HGNC:3569 or HGNC:3570 or HGNC:3571 | -
RE3446 | 10,11-dihydro-12-epi-leukotriene B4 + ATP(4-) + coenzyme A(4-) <=> 10,11-dihydro-LTB4-CoA + AMP(2-) + diphosphate(3-) | endoplasmic reticulum | - | HGNC:10996 or HGNC:16496 or HGNC:16526 or HGNC:3569 or HGNC:3570 or HGNC:3571 | -
RE3011 | 20-hydroxy-leukotriene B4(1-) + NAD(1-) <=> 20-oxoleukotriene B4 + H+ + NADH(2-) | endoplasmic reticulum | - | - | -
Prostaglandin-H2 D-isomerase [Precursor] | prostaglandin H2(1-) <=> prostaglandin D2(1-) | cytoplasm | 5.3.99.2 | HGNC:17890 or HGNC:9592 | -
Prostaglandin-H2 D-isomerase [Precursor] | prostaglandin H2(1-) <=> prostaglandin D2(1-) | endoplasmic reticulum | 5.3.99.2 | HGNC:17890 or HGNC:9592 | -
RE1818 | 12-dehydro-leukotriene B4 + glutathionate(1-) <=> 12-oxo-c-LTB3 | endoplasmic reticulum | - | HGNC:7061 or HGNC:7063 or HGNC:7064 | -
RE2051 | 1-lyso-2-arachidonoyl-phosphatidate + H2O <=> 2-arachidonoylglycerol + phosphate | cytoplasm | - | HGNC:9228 or HGNC:9229 | -
RE2051 | 1-lyso-2-arachidonoyl-phosphatidate + H2O <=> 2-arachidonoylglycerol + phosphate | Golgi apparatus | - | HGNC:9229 | -
RE2051 | 1-lyso-2-arachidonoyl-phosphatidate + H2O <=> 2-arachidonoylglycerol + phosphate | endoplasmic reticulum | - | HGNC:9229 | -
RE2360 | acetyl-CoA(4-) + leukotriene E4(1-) <=> N-acetyl-leukotriene E4 + coenzyme A(4-) + H+ | nucleus | - | HGNC:18704 | -
RE3010 | leukotriene B4(1-) + NAD(1-) <=> 12-dehydro-leukotriene B4 + H+ + NADH(2-) | mitochondrion | - | HGNC:16985 | -
RE1818 | 12-dehydro-leukotriene B4 + glutathionate(1-) <=> 12-oxo-c-LTB3 | mitochondrion | - | HGNC:16906 or HGNC:4643 or HGNC:7061 | -
RE1819 | 12-oxo-c-LTB3 + H+ + NADPH(4-) <=> 10,11-dihydro-12R-hydroxy-leukotriene C4 + NADP(3-) | mitochondrion | - | HGNC:16985 | -
RE3307 | 6E-12-epi-leukotriene B4 + NADP(3-) <=> 5-oxo-6E-12-epi-leukotriene B4 + H+ + NADPH(4-) | mitochondrion | - | HGNC:16985 | -
RE3432 | 10,11-dihydro-12-oxo-LTB4 + H+ + NADPH(4-) <=> 10,11-dihydro-12-epi-leukotriene B4 + NADP(3-) | mitochondrion | - | HGNC:16985 | -
RE3446 | 10,11-dihydro-12-epi-leukotriene B4 + ATP(4-) + coenzyme A(4-) <=> 10,11-dihydro-LTB4-CoA + AMP(2-) + diphosphate(3-) | mitochondrion | - | HGNC:16496 or HGNC:16526 or HGNC:3569 or HGNC:3570 or HGNC:3571 | -
RE3335 | 6,7-dihydro-5-oxo-12-epi-leukotriene B + ATP(4-) + coenzyme A(4-) <=> 5-oxo-12(R)-hydroxy-eicosa-8E,10E,14Z-trienoyl-CoA + AMP(2-) + diphosphate(3-) | mitochondrion | - | HGNC:16496 or HGNC:16526 or HGNC:3569 or HGNC:3570 or HGNC:3571 | -
RE3345 | 6,7-dihydro-5-oxo-12-epi-leukotriene B + ATP(4-) + coenzyme A(4-) <=> 5-oxo-12(S)-hydroxy-eicosa-8E,10E,14Z-trienoyl-CoA + AMP(2-) + diphosphate(3-) | mitochondrion | - | HGNC:16496 or HGNC:16526 or HGNC:3569 or HGNC:3570 or HGNC:3571 | -
RE3562 | ATP(4-) + coenzyme A(4-) + 20-hydroxy-20-oxoleukotriene B4(2-) <=> 20-CoA-20-oxo-leukotriene B4 + AMP(2-) + diphosphate(3-) | mitochondrion | - | HGNC:16496 or HGNC:16526 or HGNC:3569 or HGNC:3570 or HGNC:3571 | -
RE3596 | 12-oxo-20-carboxy-leukotriene B4 + H+ + NADPH(4-) <=> 12-oxo-10,11-dihydro-20-COOH-LTB4 + NADP(3-) | mitochondrion | - | HGNC:16985 | -
RE3597 | H+ + 20-hydroxy-20-oxoleukotriene B4(2-) + NADPH(4-) <=> 20-COOH-10,11-dihydro-LTB4 + NADP(3-) | mitochondrion | - | HGNC:16985 | -
RE3011 | 20-hydroxy-leukotriene B4(1-) + NAD(1-) <=> 20-oxoleukotriene B4 + H+ + NADH(2-) | mitochondrion | - | HGNC:16354 | -
RE3012 | 20-oxoleukotriene B4 + H2O + NAD(1-) <=> 2 H+ + 20-hydroxy-20-oxoleukotriene B4(2-) + NADH(2-) | mitochondrion | - | HGNC:404 or HGNC:407 or HGNC:877 | -
RE3338 | 3(S),12(R)-dihydroxy-5-oxo-eicosa-8E,10E,14Z-trienoyl-CoA + NAD(1-) <=> 3,5-dioxo-12(R)-hydroxy-eicosa-8E,10E,14Z-trienoyl-CoA + H+ + NADH(2-) | mitochondrion | - | HGNC:3247 or HGNC:4799 or HGNC:4800 or HGNC:5213 | -
RE3336 | 3,5-dioxo-12(R)-hydroxy-eicosa-8E,10E,14Z-trienoyl-CoA + coenzyme A(4-) <=> 3-oxo-10(R)-hydroxy-octadeca-6E,8E,12Z-trienoyl-CoA + acetyl-CoA(4-) | mitochondrion | - | HGNC:4801 or HGNC:4803 or HGNC:83 | -
RE3339 | 3-oxo-10(R)-hydroxy-octadeca-6E,8E,12Z-trienoyl-CoA + H2O <=> 3-oxo-10(R)-hydroxy-octadeca-6E,8E,12Z-trienoate + coenzyme A(4-) + H+ | mitochondrion | - | HGNC:18431 or HGNC:24157 | -
RE3342 | 3,5-dioxo-12(S)-hydroxy-eicosa-8E,10E,14Z-trienoyl-CoA + coenzyme A(4-) <=> 3-oxo-10(S)-hydroxy-octadeca-6E,8E,12Z-trienoyl-CoA + acetyl-CoA(4-) | mitochondrion | - | HGNC:4801 or HGNC:4803 or HGNC:83 | -
RE3343 | 3-oxo-10(S)-hydroxy-octadeca-6E,8E,12Z-trienoyl-CoA + H2O <=> 3-oxo-10(S)-hydroxy-octadeca-6E,8E,12Z-trienoate + coenzyme A(4-) + H+ | mitochondrion | - | HGNC:18431 or HGNC:24157 | -
RE3443 | 3-oxo-5(S),12(R)-dihydroxy-eicosa-8-trans-6,14-cis-trienoyl-CoA + coenzyme A(4-) <=> 3(S),10(R)-OH-octadeca-6-trans-4,12-cis-trienoyl-CoA + acetyl-CoA(4-) | mitochondrion | - | HGNC:4801 or HGNC:4803 or HGNC:83 | -
RE3444 | 3(S),10(R)-OH-octadeca-6-trans-4,12-cis-trienoyl-CoA + H2O <=> 3(S),10(R)-OH-octadeca-6-trans-4,12-cis-trienoate + coenzyme A(4-) + H+ | mitochondrion | - | HGNC:18431 or HGNC:24157 | -
RE3559 | 18,20-dioxo-20-CoA-leukotriene B4 + coenzyme A(4-) <=> 18-CoA-18-oxo-dinorleukotriene B4 + acetyl-CoA(4-) | mitochondrion | - | HGNC:4801 or HGNC:4803 or HGNC:83 | -
RE3560 | 18-CoA-18-oxo-dinorleukotriene B4 + H2O <=> omega-carboxy-trinor-leukotriene B4 + coenzyme A(4-) + H+ | mitochondrion | - | HGNC:18431 or HGNC:24157 | -
RE3340 | 3(S),12(S)-dihydroxy-5-oxo-eicosa-8E,10E,14Z-trienoyl-CoA + NAD(1-) <=> 3,5-dioxo-12(S)-hydroxy-eicosa-8E,10E,14Z-trienoyl-CoA + H+ + NADH(2-) | mitochondrion | - | HGNC:3247 or HGNC:4799 or HGNC:4800 or HGNC:5213 | -
RE3448 | 3(S),5(S),12(R)-trihydroxy-eicosa-8-trans-6,14-cis-trienoyl-CoA + NAD(1-) <=> 3-oxo-5(S),12(R)-dihydroxy-eicosa-8-trans-6,14-cis-trienoyl-CoA + H+ + NADH(2-) | mitochondrion | - | HGNC:3247 or HGNC:4799 or HGNC:4800 or HGNC:5213 | -
RE3564 | 20-CoA-20-oxo-18R-hydroxyleucotriene B4 + NAD(1-) <=> 18,20-dioxo-20-CoA-leukotriene B4 + H+ + NADH(2-) | mitochondrion | - | HGNC:3247 or HGNC:4799 or HGNC:4800 or HGNC:5213 | -
RE3335 | 6,7-dihydro-5-oxo-12-epi-leukotriene B + ATP(4-) + coenzyme A(4-) <=> 5-oxo-12(R)-hydroxy-eicosa-8E,10E,14Z-trienoyl-CoA + AMP(2-) + diphosphate(3-) | peroxisome | - | HGNC:10996 or HGNC:16496 or HGNC:16526 or HGNC:3569 or HGNC:3570 or HGNC:3571 | -
RE3345 | 6,7-dihydro-5-oxo-12-epi-leukotriene B + ATP(4-) + coenzyme A(4-) <=> 5-oxo-12(S)-hydroxy-eicosa-8E,10E,14Z-trienoyl-CoA + AMP(2-) + diphosphate(3-) | peroxisome | - | HGNC:10996 or HGNC:16496 or HGNC:16526 or HGNC:3569 or HGNC:3570 or HGNC:3571 | -
RE3446 | 10,11-dihydro-12-epi-leukotriene B4 + ATP(4-) + coenzyme A(4-) <=> 10,11-dihydro-LTB4-CoA + AMP(2-) + diphosphate(3-) | peroxisome | - | HGNC:10996 or HGNC:16496 or HGNC:16526 or HGNC:3569 or HGNC:3570 or HGNC:3571 | -
RE3562 | ATP(4-) + coenzyme A(4-) + 20-hydroxy-20-oxoleukotriene B4(2-) <=> 20-CoA-20-oxo-leukotriene B4 + AMP(2-) + diphosphate(3-) | peroxisome | - | HGNC:10996 or HGNC:16496 or HGNC:16526 or HGNC:3569 or HGNC:3570 or HGNC:3571 | -
RE3577 | 20-COOH-leukotriene E4 + ATP(4-) + coenzyme A(4-) <=> CoA-20-COOH-LTE4 + AMP(2-) + diphosphate(3-) | peroxisome | - | HGNC:10996 or HGNC:16496 or HGNC:16526 or HGNC:3569 or HGNC:3570 or HGNC:3571 | -
RE3337 | 5-oxo-12(R)-hydroxy-eicosa-2E,8E,10E,14Z-tetraenoyl-CoA + H2O <=> 3(S),12(R)-dihydroxy-5-oxo-eicosa-8E,10E,14Z-trienoyl-CoA | mitochondrion | - | HGNC:3151 or HGNC:3247 or HGNC:4801 or HGNC:4803 | -
RE3344 | 5-oxo-12(S)-hydroxy-eicosa-2E,8E,10E,14Z-tetraenoyl-CoA + H2O <=> 3(S),12(S)-dihydroxy-5-oxo-eicosa-8E,10E,14Z-trienoyl-CoA | mitochondrion | - | HGNC:3151 or HGNC:3247 or HGNC:4801 or HGNC:4803 | -
RE3447 | 5(S),12(R)-dihydroxy-eicosa-2,8-trans-6,14-cis-tetraenoyl-CoA + H2O <=> 3(S),5(S),12(R)-trihydroxy-eicosa-8-trans-6,14-cis-trienoyl-CoA | mitochondrion | - | HGNC:3151 or HGNC:3247 or HGNC:4801 or HGNC:4803 | -
RE3496 | PGH3 + H+ <=> prostaglandin E3 | nucleus | - | HGNC:16049 | -
RE3500 | 5(S),6(S)-epoxy-15(R)-HEPE + H2O <=> 15-epi-lipoxin B5 | endoplasmic reticulum | - | HGNC:3401 | -
RE3532 | 9-deoxy-delta12-PGD2 + glutathionate(1-) <=> S-(9-deoxy-delta12-PGD2)-glutathione | mitochondrion | - | HGNC:16906 or HGNC:4643 or HGNC:7061 | -
RE3532 | 9-deoxy-delta12-PGD2 + glutathionate(1-) <=> S-(9-deoxy-delta12-PGD2)-glutathione | endoplasmic reticulum | - | HGNC:7061 or HGNC:7063 or HGNC:7064 | -
RE3533 | prostaglandin J2 + glutathionate(1-) <=> S-(PGJ2)-glutathione | mitochondrion | - | HGNC:16906 or HGNC:4643 or HGNC:7061 | -
RE3533 | prostaglandin J2 + glutathionate(1-) <=> S-(PGJ2)-glutathione | endoplasmic reticulum | - | HGNC:7061 or HGNC:7063 or HGNC:7064 | -
RE3534 | delta12-Prostaglandin J2 + glutathionate(1-) <=> S-(9-deoxy-delta9,12-PGD2)-glutathione | mitochondrion | - | HGNC:16906 or HGNC:4643 or HGNC:7061 | -
RE3534 | delta12-Prostaglandin J2 + glutathionate(1-) <=> S-(9-deoxy-delta9,12-PGD2)-glutathione | endoplasmic reticulum | - | HGNC:7061 or HGNC:7063 or HGNC:7064 | -
RE3554 | prostaglandin A2 + glutathionate(1-) <=> S-(PGA2)-glutathione + H+ | mitochondrion | - | HGNC:16906 or HGNC:4643 or HGNC:7061 | -
RE3554 | prostaglandin A2 + glutathionate(1-) <=> S-(PGA2)-glutathione + H+ | endoplasmic reticulum | - | HGNC:7061 or HGNC:7063 or HGNC:7064 | -
RE3557 | prostaglandin A1(1-) + glutathionate(1-) <=> S-(PGA1)-glutathione | mitochondrion | - | HGNC:16906 or HGNC:4643 or HGNC:7061 | -
RE3557 | prostaglandin A1(1-) + glutathionate(1-) <=> S-(PGA1)-glutathione | endoplasmic reticulum | - | HGNC:7061 or HGNC:7063 or HGNC:7064 | -
RE3563 | 18E-20-oxo-20-CoA-LTB4 + H2O <=> 20-CoA-20-oxo-18R-hydroxyleucotriene B4 | mitochondrion | - | HGNC:3151 or HGNC:3247 or HGNC:4801 or HGNC:4803 | -
RE3575 | CoA-20-COOH-18-oxo-LTE4 + coenzyme A(4-) <=> CoA-omega-COOH-dinor-LTE4 + acetyl-CoA(4-) | peroxisome | - | HGNC:82 | -
RE3336 | 3,5-dioxo-12(R)-hydroxy-eicosa-8E,10E,14Z-trienoyl-CoA + coenzyme A(4-) <=> 3-oxo-10(R)-hydroxy-octadeca-6E,8E,12Z-trienoyl-CoA + acetyl-CoA(4-) | peroxisome | - | HGNC:82 | -
RE3342 | 3,5-dioxo-12(S)-hydroxy-eicosa-8E,10E,14Z-trienoyl-CoA + coenzyme A(4-) <=> 3-oxo-10(S)-hydroxy-octadeca-6E,8E,12Z-trienoyl-CoA + acetyl-CoA(4-) | peroxisome | - | HGNC:82 | -
RE3443 | 3-oxo-5(S),12(R)-dihydroxy-eicosa-8-trans-6,14-cis-trienoyl-CoA + coenzyme A(4-) <=> 3(S),10(R)-OH-octadeca-6-trans-4,12-cis-trienoyl-CoA + acetyl-CoA(4-) | peroxisome | - | HGNC:82 | -
RE3559 | 18,20-dioxo-20-CoA-leukotriene B4 + coenzyme A(4-) <=> 18-CoA-18-oxo-dinorleukotriene B4 + acetyl-CoA(4-) | peroxisome | - | HGNC:82 | -
RE1818 | 12-dehydro-leukotriene B4 + glutathionate(1-) <=> 12-oxo-c-LTB3 | peroxisome | - | HGNC:16906 | -
RE1819 | 12-oxo-c-LTB3 + H+ + NADPH(4-) <=> 10,11-dihydro-12R-hydroxy-leukotriene C4 + NADP(3-) | peroxisome | - | HGNC:16985 | -
RE3307 | 6E-12-epi-leukotriene B4 + NADP(3-) <=> 5-oxo-6E-12-epi-leukotriene B4 + H+ + NADPH(4-) | peroxisome | - | HGNC:16985 | -
RE3432 | 10,11-dihydro-12-oxo-LTB4 + H+ + NADPH(4-) <=> 10,11-dihydro-12-epi-leukotriene B4 + NADP(3-) | peroxisome | - | HGNC:16985 | -
RE3502 | 5-HEPE + NADP(3-) <=> 5-oxo-EPE + H+ + NADPH(4-) | peroxisome | - | HGNC:16985 | -
RE3581 | CoA-18-COOH-16E-dinor-LTE5 + H+ + NADPH(4-) <=> CoA-18-COOH-15E-dinor-LTE4 + NADP(3-) | peroxisome | - | HGNC:2754 | -
RE3596 | 12-oxo-20-carboxy-leukotriene B4 + H+ + NADPH(4-) <=> 12-oxo-10,11-dihydro-20-COOH-LTB4 + NADP(3-) | peroxisome | - | HGNC:16985 | -
RE3597 | H+ + 20-hydroxy-20-oxoleukotriene B4(2-) + NADPH(4-) <=> 20-COOH-10,11-dihydro-LTB4 + NADP(3-) | peroxisome | - | HGNC:16985 | -
RE1819 | 12-oxo-c-LTB3 + H+ + NADPH(4-) <=> 10,11-dihydro-12R-hydroxy-leukotriene C4 + NADP(3-) | cytoplasm | - | HGNC:1548 or HGNC:1549 | -
RE3307 | 6-trans-leukotriene B4 + NADP(3-) <=> 5-oxo-6-trans-leukotriene B4 + H+ + NADPH(4-) | cytoplasm | - | HGNC:1548 or HGNC:1549 | -
RE3432 | 10,11-dihydro-12-oxo-LTB4 + H+ + NADPH(4-) <=> 10,11-dihydro-leukotriene B4 + NADP(3-) | cytoplasm | - | HGNC:1548 or HGNC:1549 | -
RE3502 | 5-HEPE + NADP(3-) <=> 5-oxo-EPE + H+ + NADPH(4-) | cytoplasm | - | HGNC:1548 or HGNC:1549 | -
RE3596 | 12-oxo-20-carboxy-leukotriene B4 + H+ + NADPH(4-) <=> 12-oxo-10,11-dihydro-20-COOH-LTB4 + NADP(3-) | cytoplasm | - | HGNC:1548 or HGNC:1549 | -
RE3597 | H+ + 20-hydroxy-20-oxoleukotriene B4(2-) + NADPH(4-) <=> 20-COOH-10,11-dihydro-LTB4 + NADP(3-) | cytoplasm | - | HGNC:1548 or HGNC:1549 | -
RE3010 | leukotriene B4(1-) + NAD(1-) <=> 12-dehydro-leukotriene B4 + H+ + NADH(2-) | peroxisome | - | HGNC:16985 | -
RE3338 | 3(S),12(R)-dihydroxy-5-oxo-eicosa-8E,10E,14Z-trienoyl-CoA + NAD(1-) <=> 3,5-dioxo-12(R)-hydroxy-eicosa-8E,10E,14Z-trienoyl-CoA + H+ + NADH(2-) | peroxisome | - | HGNC:3247 or HGNC:5213 | -
RE3340 | 3(S),12(S)-dihydroxy-5-oxo-eicosa-8E,10E,14Z-trienoyl-CoA + NAD(1-) <=> 3,5-dioxo-12(S)-hydroxy-eicosa-8E,10E,14Z-trienoyl-CoA + H+ + NADH(2-) | peroxisome | - | HGNC:3247 or HGNC:5213 | -
RE3448 | 3(S),5(S),12(R)-trihydroxy-eicosa-8-trans-6,14-cis-trienoyl-CoA + NAD(1-) <=> 3-oxo-5(S),12(R)-dihydroxy-eicosa-8-trans-6,14-cis-trienoyl-CoA + H+ + NADH(2-) | peroxisome | - | HGNC:3247 or HGNC:5213 | -
RE3564 | 20-CoA-20-oxo-18R-hydroxyleucotriene B4 + NAD(1-) <=> 18,20-dioxo-20-CoA-leukotriene B4 + H+ + NADH(2-) | peroxisome | - | HGNC:3247 or HGNC:5213 | -
RE3572 | CoA-20-COOH-18-oxo-LTE4 + H+ + NADH(2-) <=> 18(R)-hydroxy-20-oxo-20-CoA-LTE4 + NAD(1-) | peroxisome | - | HGNC:3247 or HGNC:5213 | -
RE3573 | 16,18-oxo-18-CoA-dinor-LTE4 + H+ + NADH(2-) <=> 16(S)-hydroxy-18-oxo-18-CoA-LTE4 + NAD(1-) | peroxisome | - | HGNC:3247 or HGNC:5213 | -

Genes: HGNC:435, HGNC:4260, HGNC:6710, HGNC:6719, HGNC:7063, HGNC:7064, HGNC:17890, HGNC:9592, HGNC:16906, HGNC:4643, HGNC:7061, HGNC:1548, HGNC:1549, HGNC:16985, HGNC:9228, HGNC:9229, HGNC:18704, HGNC:16354, HGNC:404, HGNC:407, HGNC:877, HGNC:403, HGNC:405, HGNC:16496, HGNC:16526, HGNC:3569, HGNC:3570, HGNC:3571, HGNC:10996, HGNC:4801, HGNC:4803, HGNC:83, HGNC:82, HGNC:3151, HGNC:3247, HGNC:4799, HGNC:4800, HGNC:5213, HGNC:18431, HGNC:24157, HGNC:16049, HGNC:3401, HGNC:2754